Cardiolipin Biosynthesis CL(8:0/11:0/20:0/i-20:0) (SMP0667683)

Organism: Rattus norvegicus
Category: Metabolite Pathway / Metabolic
Propagated by homology from SMP0226766

Summary
Cardiolipin (CL) is an important component of the inner mitochondrial membrane where it constitutes about 20% of the total lipid composition. It is essential for the optimal function of numerous enzymes that are involved in mitochondrial energy metabolism (Wikipedia). Cardiolipin biosynthesis occurs mainly in the mitochondria, but there also exists an alternative synthesis route for CDP-diacylglycerol that takes place in the endoplasmic reticulum. This second route may supplement this pathway. All membrane-localized enzymes are coloured dark green in the image. First, dihydroxyacetone phosphate (or glycerone phosphate) from glycolysis is used by the cytosolic enzyme glycerol-3-phosphate dehydrogenase [NAD(+)] to synthesize sn-glycerol 3-phosphate. Second, the mitochondrial outer membrane enzyme glycerol-3-phosphate acyltransferase esterifies an acyl-group to the sn-1 position of sn-glycerol 3-phosphate to form 1-acyl-sn-glycerol 3-phosphate (lysophosphatidic acid or LPA). Third, the enzyme 1-acyl-sn-glycerol-3-phosphate acyltransferase converts LPA into phosphatidic acid (PA or 1,2-diacyl-sn-glycerol 3-phosphate) by esterifying an acyl-group to the sn-2 position of the glycerol backbone. PA is then transferred to the inner mitochondrial membrane to continue cardiolipin synthesis. Fourth, magnesium-dependent phosphatidate cytidylyltransferase catalyzes the conversion of PA into CDP-diacylglycerol. Fifth, CDP-diacylglycerol--glycerol-3-phosphate 3-phosphatidyltransferase synthesizes phosphatidylglycerophosphate (PGP). Sixth, phosphatidylglycerophosphatase and protein-tyrosine phosphatase dephosphorylates PGP to form phosphatidylglycerol (PG). Last, cardiolipin synthase catalyzes the synthesis of cardiolipin by transferring a phosphatidyl group from a second CDP-diacylglycerol to PG. It requires a divalent metal cation cofactor.

References
PMID 15057822, PMID 22673903, PMID 15489334, PMID 15632090